One carbon pool by folate - Streptomyces sp. CFMR 7
KEGG pathway scz00670
Organism: Streptomyces sp. CFMR 7 (Prokaryotes > Bacteria > Actinomycetota > Streptomyces)
The steps and any description are KEGG's general ones. This genome's genes are matched to them by orthology.
Class: Metabolism > Metabolism of cofactors and vitamins

## C1-unit interconversion, prokaryotes (module M00140, partly present)
(1) Tetrahydrofolate <=> 5,10-Methylenetetrahydrofolate. 5,10-Methylenetetrahydrofolate + Glycine + H2O <=> Tetrahydrofolate + L-Serine (R00945, EC 2.1.2.1). Catalysed by glycine hydroxymethyltransferase: ABE83_10750, ABE83_10030, glyA (ABE83_05645).
(2) 5,10-Methylenetetrahydrofolate <=> 5,10-Methenyltetrahydrofolate. 5,10-Methylenetetrahydrofolate + NADP+ <=> 5,10-Methenyltetrahydrofolate + NADPH (R01220, EC 1.5.1.5). Catalysed by methylenetetrahydrofolate dehydrogenase (NADP+) / methenyltetrahydrofolate cyclohydrolase: ABE83_13270.
(3) 5,10-Methenyltetrahydrofolate <=> 10-Formyltetrahydrofolate. 5,10-Methenyltetrahydrofolate + H2O <=> 10-Formyltetrahydrofolate + H+ (R01655, EC 3.5.4.9). Catalysed by methylenetetrahydrofolate dehydrogenase (NADP+) / methenyltetrahydrofolate cyclohydrolase: ABE83_13270.
(4) 10-Formyltetrahydrofolate <=> Tetrahydrofolate. Reaction R00943. No gene is listed for this step.

## Further reactions
  5-Methyltetrahydrofolate <=> Tetrahydrofolate. 5-Methyltetrahydrofolate + L-Homocysteine <=> Tetrahydrofolate + L-Methionine (R00946, EC 2.1.1.13). Catalysed by 5-methyltetrahydrofolate--homocysteine methyltransferase: ABE83_29775.
  Tetrahydrofolate <=> 5,10-Methylenetetrahydrofolate. [Protein]-S8-aminomethyldihydrolipoyllysine + Tetrahydrofolate <=> Dihydrolipoylprotein + 5,10-Methylenetetrahydrofolate + Ammonia (R04125, EC 2.1.2.10). Catalysed by glycine cleavage system T protein (aminomethyltransferase): ABE83_10020.
  5,10-Methylenetetrahydrofolate <=> Dihydrofolate. dUMP + 5,10-Methylenetetrahydrofolate <=> Dihydrofolate + dTMP (R02101, EC 2.1.1.45). Catalysed by thymidylate synthase: ABE83_07375.
  5,10-Methylenetetrahydrofolate <=> Tetrahydrofolate. 5,10-Methylenetetrahydrofolate + dUMP + NADPH + H+ <=> Tetrahydrofolate + dTMP + NADP+ (R06613, EC 2.1.1.148). Catalysed by thymidylate synthase (FAD): ABE83_08780.
  5,10-Methylenetetrahydrofolate => 5-Methyltetrahydrofolate. 5-Methyltetrahydrofolate + NAD+ <=> 5,10-Methylenetetrahydrofolate + NADH + H+ (R07168, EC 1.5.1.54). Catalysed by methylenetetrahydrofolate reductase (NADH): ABE83_27460.
  5,10-Methenyltetrahydrofolate => Folinic acid. Folinic acid <=> 5,10-Methenyltetrahydrofolate + H2O (R02300, EC 2.1.2.10). Catalysed by glycine cleavage system T protein (aminomethyltransferase): ABE83_10020.
  Folinic acid => 5,10-Methenyltetrahydrofolate. ATP + Folinic acid + H+ <=> ADP + Orthophosphate + 5,10-Methenyltetrahydrofolate (R02301, EC 6.3.3.2). Catalysed by 5-formyltetrahydrofolate cyclo-ligase: ABE83_21880.
  5,10-Methenyltetrahydrofolate => Tetrahydrofolate. 5'-Phosphoribosylglycinamide + 5,10-Methenyltetrahydrofolate + H2O <=> 5'-Phosphoribosyl-N-formylglycinamide + Tetrahydrofolate (R04326, EC 2.1.2.2). Catalysed by phosphoribosylglycinamide formyltransferase 1: ABE83_13290.
  10-Formyltetrahydrofolate => Tetrahydrofolate. 10-Formyltetrahydrofolate + H2O <=> Formate + Tetrahydrofolate (R00944, EC 3.5.1.10). Catalysed by formyltetrahydrofolate deformylase: purU (ABE83_14805).
  10-Formyltetrahydrofolate => Tetrahydrofolate. L-Methionyl-tRNA + 10-Formyltetrahydrofolate <=> Tetrahydrofolate + N-Formylmethionyl-tRNA (R03940, EC 2.1.2.9). Catalysed by methionyl-tRNA formyltransferase: ABE83_02185, ABE83_30725.
  10-Formyltetrahydrofolate <=> Tetrahydrofolate. 10-Formyltetrahydrofolate + 5'-Phosphoribosylglycinamide <=> Tetrahydrofolate + 5'-Phosphoribosyl-N-formylglycinamide (R04325, EC 2.1.2.2). Catalysed by phosphoribosylglycinamide formyltransferase 1: ABE83_13290.
  10-Formyltetrahydrofolate <=> Tetrahydrofolate. 10-Formyltetrahydrofolate + 1-(5'-Phosphoribosyl)-5-amino-4-imidazolecarboxamide <=> Tetrahydrofolate + 1-(5'-Phosphoribosyl)-5-formamido-4-imidazolecarboxamide (R04560, EC 2.1.2.3). Catalysed by phosphoribosylaminoimidazolecarboxamide formyltransferase / IMP cyclohydrolase: purH (ABE83_13285).

## Modules complete in this genome
  Methionine degradation (M00035)
  Cysteine biosynthesis, homocysteine + serine => cysteine (M00338)
  Betaine biosynthesis, choline => betaine (M00555)
  Glycine cleavage system (M00621)
